Path2Models BMID000000142243: Ubiquinone and other terpenoid-quinone biosynthesis
Organism: Desulfitobacterium dichloroeliminans (strain LMG P-21439 / DCA1)
9 reactions and 5 genes.
The model assigns no subsystems; reactions are grouped by the KEGG pathway of their KEGG reaction, so a group may be only a fragment of its pathway. Arrows are two-way because the pipeline did not curate directions.

1. 2-polyprenylphenol,NADPH:oxygen oxidoreductase (6-hydroxylating)
   H2O + NADP(+) + 2-Polyprenyl-6-hydroxyphenol <-> H(+) + dioxygen + 2-Polyprenylphenol + NADPH  (intracellular)
   Genes: Desdi_2254

2. R04987, EC 1.14.13.-
   3-(all-trans-octaprenyl)benzene-1,2-diol + H2O + NADP(+) <-> H(+) + 2-octaprenylphenol + dioxygen + NADPH  (intracellular)
   Genes: Desdi_2254

3. R06859, EC 2.1.1.163
   H(+) + Phylloquinone + S-adenosyl-L-homocysteine <-> S-adenosyl-L-methionine + demethylphylloquinone  (intracellular)
   Genes: Desdi_2141

4. R06858, EC 2.5.1.-
   1,4-dihydroxy-2-naphthoate + Phytyl diphosphate <-> diphosphate(3-) + CO(2) + demethylphylloquinone  (intracellular)
   Genes: Desdi_2776

5. all-trans-polyprenyl diphosphate:1,4-dihydroxy-2-naphthoate polyprenyltransferase, EC 2.5.1.74
   1,4-dihydroxy-2-naphthoate + all-trans-Octaprenyl diphosphate <-> diphosphate(3-) + CO(2) + 2-Demethylmenaquinone  (intracellular)
   Genes: Desdi_2776

6. S-adenosyl-L-methione:demethylmenaquinone methyltransferase, EC 2.1.1.163
   H(+) + S-adenosyl-L-homocysteine + Menaquinone <-> S-adenosyl-L-methionine + 2-Demethylmenaquinone  (intracellular)
   Genes: Desdi_2141

7. R08774, EC 2.1.1.201
   S-adenosyl-L-homocysteine + 2-Polyprenyl-3-methyl-6-methoxy-1,4-benzoquinone <-> S-adenosyl-L-methionine + 2-Polyprenyl-6-methoxy-1,4-benzoquinone  (intracellular)
   Genes: Desdi_2141

8. methyltransferase, EC 2.1.1.163, 2.1.1.201
   H(+) + S-adenosyl-L-homocysteine + 2-Octaprenyl-3-methyl-6-methoxy-1,4-benzoquinone <-> S-adenosyl-L-methionine + 6-methoxy-2-octaprenyl-1,4-benzoquinone  (intracellular)
   Genes: Desdi_2141

9. L-tyrosine:2-oxoglutarate aminotransferase, EC 2.6.1.1, 2.6.1.5, 2.6.1.57, 2.6.1.9
   2-oxoglutarate + L-tyrosine zwitterion <-> 3-(4-hydroxyphenyl)pyruvate + L-glutamate  (intracellular)
   Genes: Desdi_1565 or Desdi_1236

Genes: Desdi_2254, Desdi_2141, Desdi_2776, Desdi_1565, Desdi_1236